Cardiolipin Biosynthesis CL(18:2(9Z,12Z)/16:0/22:6(4Z,7Z,10Z,13Z,16Z,19Z)/22:6(4Z,7Z,10Z,13Z,16Z,19Z)) (SMP0079487, PW080503)

Organism: Bos taurus
Category: Metabolite Pathway / Metabolic
Propagated by homology from SMP0029289

Description:
Cardiolipin (CL) is an important component of the inner mitochondrial membrane where it constitutes about 20% of the total lipid composition. It is essential for the optimal function of numerous enzymes that are involved in mitochondrial energy metabolism. (Wikipedia) Cardiolipin biosynthesis occurs mainly in the mitochondria, but there also exists an alternative synthesis route for CDP-diacylglycerol that takes place in the endoplasmic reticulum. This second route may supplement this pathway. All membrane-localized enzymes are coloured dark green in the image. First, dihydroxyacetone phosphate (or glycerone phosphate) from glycolysis is used by the cytosolic enzyme glycerol-3-phosphate dehydrogenase [NAD(+)] to synthesize sn-glycerol 3-phosphate. Second, the mitochondrial outer membrane enzyme glycerol-3-phosphate acyltransferase esterifies an acyl-group to the sn-1 position of sn-glycerol 3-phosphate to form 1-acyl-sn-glycerol 3-phosphate (lysophosphatidic acid or LPA). Third, the enzyme 1-acyl-sn-glycerol-3-phosphate acyltransferase converts LPA into phosphatidic acid (PA or 1,2-diacyl-sn-glycerol 3-phosphate) by esterifying an acyl-group to the sn-2 position of the glycerol backbone. PA is then transferred to the inner mitochondrial membrane to continue cardiolipin synthesis. Fourth, magnesium-dependent phosphatidate cytidylyltransferase catalyzes the conversion of PA into CDP-diacylglycerol. Fifth, CDP-diacylglycerol--glycerol-3-phosphate 3-phosphatidyltransferase synthesizes phosphatidylglycerophosphate (PGP). Sixth, phosphatidylglycerophosphatase and protein-tyrosine phosphatase dephosphorylates PGP to form phosphatidylglycerol (PG). Last, cardiolipin synthase catalyzes the synthesis of cardiolipin by transferring a phosphatidyl group from a second CDP-diacylglycerol to PG. It requires a divalent metal cation cofactor.

Reactions:
1. NADH + Dihydroxyacetone phosphate + Hydrogen Ion => NAD + Glycerol 3-phosphate; catalysed by Glycerol-3-phosphate dehydrogenase [NAD(+)], cytoplasmic (GPD1)
2. Linoleoyl-CoA + Glycerol 3-phosphate => Coenzyme A + LPA(18:2(9Z,12Z)/0:0); catalysed by Dihydroxyacetone phosphate acyltransferase (GNPAT)
3. Palmityl-CoA + LPA(18:2(9Z,12Z)/0:0) => Coenzyme A + PA(18:2(9Z,12Z)/16:0); catalysed by 1-acyl-sn-glycerol-3-phosphate acyltransferase delta (AGPAT4)
4. Transport: PA(18:2(9Z,12Z)/16:0) [Mitochondrial Outer Membrane] => PA(18:2(9Z,12Z)/16:0) [Mitochondrial Inner Membrane]
5. Cytidine triphosphate + PA(18:2(9Z,12Z)/16:0) => CDP-DG(18:2(9Z,12Z)/16:0) + Pyrophosphate; catalysed by Phosphatidate cytidylyltransferase 2 (CDS2); EC 2.7.7.41
6. CDP-DG(18:2(9Z,12Z)/16:0) + Glycerol 3-phosphate => Cytidine monophosphate + PGP(18:2(9Z,12Z)/16:0); catalysed by CDP-diacylglycerol--glycerol-3-phosphate 3-phosphatidyltransferase, mitochondrial (PGS1); EC 2.7.8.5
7. Water + PGP(18:2(9Z,12Z)/16:0) => PG(18:2(9Z,12Z)/16:0) + Phosphate; catalysed by Protein tyrosine phosphatase, mitochondrial 1 (PTPMT1)
8. PG(18:2(9Z,12Z)/16:0) + CDP-DG(22:6(4Z,7Z,10Z,13Z,16Z,19Z)/22:6(4Z,7Z,10Z,13Z,16Z,19Z)) => Cytidine monophosphate + CL(18:2(9Z,12Z)/16:0/22:6(4Z,7Z,10Z,13Z,16Z,19Z)/22:6(4Z,7Z,10Z,13Z,16Z,19Z)); catalysed by CRLS1 protein (CRLS1)

Linked pathways:
Glycolysis via Dihydroxyacetone phosphate

Proteins:
Glycerol-3-phosphate dehydrogenase [NAD(+)], cytoplasmic (GPD1, Q5EA88); Phosphatidate cytidylyltransferase 2 (CDS2, A0JNC1); Dihydroxyacetone phosphate acyltransferase (GNPAT, A4IF87); CDP-diacylglycerol--glycerol-3-phosphate 3-phosphatidyltransferase, mitochondrial (PGS1, Q2KJ28); CRLS1 protein (CRLS1, A5PJS7); Protein tyrosine phosphatase, mitochondrial 1 (PTPMT1, Q2NKZ7); 1-acyl-sn-glycerol-3-phosphate acyltransferase delta (AGPAT4, Q5E9R2)

Metabolites:
CDP-DG(18:2(9Z,12Z)/16:0); CDP-DG(22:6(4Z,7Z,10Z,13Z,16Z,19Z)/22:6(4Z,7Z,10Z,13Z,16Z,19Z)); CL(18:2(9Z,12Z)/16:0/22:6(4Z,7Z,10Z,13Z,16Z,19Z)/22:6(4Z,7Z,10Z,13Z,16Z,19Z)); Coenzyme A; Cytidine monophosphate; Cytidine triphosphate; Dihydroxyacetone phosphate; Glycerol 3-phosphate; Hydrogen Ion; LPA(18:2(9Z,12Z)/0:0); Linoleoyl-CoA; NAD; NADH; PA(18:2(9Z,12Z)/16:0); PG(18:2(9Z,12Z)/16:0); PGP(18:2(9Z,12Z)/16:0); Palmityl-CoA; Phosphate; Pyrophosphate; Water

References:
PMID 22409430, PMID 16305752, PMID 19393038